Glycerophospholipid metabolism in Salmonella enterica subsp enterica serovar Typhimurium str STm2 (part 1 of 2)
Subsystem of AGORA2 Salmonella enterica subsp enterica serovar Typhimurium str STm2, a genome-scale metabolic model of Salmonella enterica subsp enterica serovar Typhimurium str STm2, version 2.01. It holds 204 reactions and 66 genes.

1. CDPcholine:1-alkenyl-2-acylglycerol cholinephosphotransferase
   1-Alkenyl-2-acylglycerol + CDPcholine <=> Choline plasmalogen + CMP + proton  (cytosol)
   Genes: WP_000039997.1

2. Acetyl-CoA:1-alkyl-sn-glycero-3-phosphate 2-O-acetyltransferase
   1-alkyl-sn-glycerol 3-phosphate(1-) + Acetyl-CoA + proton <=> 2-Acetyl-1-alkyl-sn-glycero-3-phosphate + Coenzyme A  (cytosol)
   Genes: WP_001263889.1 or B572_RS10740

3. 14-methyl-hexa-decanoyl-ACP[acyl-carrier-protein] transferase, EC 2.3.1.180
   14-methyl-hexa-decanoyl-ACP + Coenzyme A <=> acyl carrier protein + fa12coa,Anteiso-C17:0 CoA Anteisoheptadecanoyl-CoA  (cytosol)
   Genes: B572_RS19175

4. 2-methylbutanoyl-CoA[acyl-carrier-protein] transferase, EC 2.3.1.180
   2-methylbutanoyl-CoA(4-) + acyl carrier protein <=> 2-methylbutanoyl-ACP,2-methylbutyryl-ACP + Coenzyme A  (cytosol)
   Genes: B572_RS19175

5. 12-methyl-tetra-decanoyl-ACP[acyl-carrier-protein] transferase, EC 2.3.1.180
   12-methyl-tetra-decanoyl-ACP + Coenzyme A <=> acyl carrier protein + fa4coa,Anteiso-C15:0 CoA Anteisopentadecanoyl-CoA  (cytosol)
   Genes: B572_RS19175

6. 2-methylpropionyl-CoA[acyl-carrier-protein] transferase, EC 2.3.1.180
   acyl carrier protein + isobutyryl-CoA(4-) <=> 2-methylpropionyl-ACP,isobutyryl-ACP + Coenzyme A  (cytosol)
   Genes: B572_RS19175

7. 14-methyl-pentadecanoyl-ACP[acyl-carrier-protein] transferase, EC 2.3.1.180
   14-methyl-pentadecanoyl-ACP + Coenzyme A <=> acyl carrier protein + fa6coa,Iso-C16:0 CoA Isohexadecanoyl-CoA  (cytosol)
   Genes: B572_RS19175

8. 15-methyl-hexa-decanoyl-ACP[acyl-carrier-protein] transferase, EC 2.3.1.180
   15-methyl-hexa-decanoyl-ACP + Coenzyme A <=> acyl carrier protein + fa11coa, Iso-C17:0 CoA Isoheptadecanoyl-CoA  (cytosol)
   Genes: B572_RS19175

9. 13-methyl-tetra-decanoyl-ACP[acyl-carrier-protein] transferase, EC 2.3.1.180
   13-methyl-tetra-decanoyl-ACP + Coenzyme A <=> acyl carrier protein + fa3coa,Iso-C15:0 CoA Isopentadecanoyl-CoA  (cytosol)
   Genes: B572_RS19175

10. 12-methyl-tridecanoyl-ACP[acyl-carrier-protein] transferase, EC 2.3.1.180
   12-methyl-tridecanoyl-ACP + Coenzyme A <=> acyl carrier protein + fa1coa,Iso-C14:0 CoA Isotetradecanoyl-CoA  (cytosol)
   Genes: B572_RS19175

11. 3-methylbutanoyl-CoA[acyl-carrier-protein] transferase, EC 2.3.1.180
   acyl carrier protein + Isovaleryl-CoA <=> 3-methylbutanoyl-ACP,isovaleryl-ACP + Coenzyme A  (cytosol)
   Genes: B572_RS19175

12. hexadecanoyl-ACP[acyl-carrier-protein] transferase, EC 2.3.1.180
   Coenzyme A + Palmitoyl-ACP (n-C16:0ACP) <=> acyl carrier protein + Palmitoyl-CoA (n-C16:0CoA)  (cytosol)
   Genes: B572_RS19175

13. stearyl-ACP[acyl-carrier-protein] transferase, EC 2.3.1.180
   Coenzyme A + Octadecanoyl-ACP (n-C18:0ACP) <=> acyl carrier protein + Stearoyl-CoA (n-C18:0CoA)  (cytosol)
   Genes: B572_RS19175

14. tetradecanoyl-ACP[acyl-carrier-protein] transferase, EC 2.3.1.180
   Coenzyme A + Myristoyl-ACP (n-C14:0ACP) <=> acyl carrier protein + Tetradecanoyl-CoA (n-C14:0CoA)  (cytosol)
   Genes: B572_RS19175

15. myristoyl-1-acylglycerol-3-phosphate O-acyltransferase, EC 2.3.1.51
   1-tetradecanoyl-sn-glycerol 3-phosphate + Tetradecanoyl-CoA (n-C14:0CoA) => Coenzyme A + 1,2-ditetradecanoyl-sn-glycerol 3-phosphate  (cytosol)
   Genes: WP_000965730.1 or B572_RS08245

16. CDP-diacylglycerol synthetase (n-C14:0), EC 2.7.7.41
   CTP + proton + 1,2-ditetradecanoyl-sn-glycerol 3-phosphate => CDP-1,2-ditetradecanoylglycerol + Diphosphate  (cytosol)
   Genes: WP_000922422.1 or B572_RS13035

17. CDP-Diacylglycerol pyrophostatase (n-C14:0), EC 3.6.1.26
   CDP-1,2-ditetradecanoylglycerol + Water => CMP + 2 proton + 1,2-ditetradecanoyl-sn-glycerol 3-phosphate  (cytosol)
   Genes: WP_000750761.1 or B572_RS15320

18. Phosphatidylglycerol synthase (n-C14:0), EC 2.7.8.5
   CDP-1,2-ditetradecanoylglycerol + Glycerol 3-phosphate => CMP + proton + Phosphatidylglycerophosphate (ditetradecanoyl, n-C14:0)  (cytosol)
   Genes: B572_RS20355 or WP_001160192.1

19. phosphatidylglycerol phosphate phosphatase (n-C14:0), EC 3.1.3.27
   Water + Phosphatidylglycerophosphate (ditetradecanoyl, n-C14:0) => Phosphatidylglycerol (ditetradecanoyl, n-C14:0) + hydrogenphosphate  (cytosol)
   Genes: (B572_RS01760 or WP_000154063.1) or (B572_RS05180 or WP_000948651.1)

20. myristoyl-cardiolipin synthase, EC 2.7.8.-
   2 Phosphatidylglycerol (ditetradecanoyl, n-C14:0) <=> cardiolipin (tetratetradecanoyl, n-C14:0) + Glycerol  (cytosol)
   Genes: B572_RS05345 or B572_RS16200

21. palmitoyl-cardiolipin synthase, EC 2.7.8.-
   2 Phosphatidylglycerol (dihexadecanoyl, n-C16:0) <=> cardiolipin (tetrahexadecanoyl, n-C16:0) + Glycerol  (cytosol)
   Genes: B572_RS16200 or B572_RS05345

22. stearoyl-cardiolipin synthase, EC 2.7.8.-
   2 Phosphatidylglycerol (dioctadecanoyl, n-C18:0) <=> cardiolipin (tetraoctadecanoyl, n-C18:0) + Glycerol  (cytosol)
   Genes: B572_RS05345 or B572_RS16200

23. anteisopentadecanoyl-cardiolipin synthase, EC 2.7.8.-
   2 Phosphatidylglycerol (12-methyl-tetradecanoyl, anteiso-C15) <=> cardiolipin (12-methyl-tetradecanoyl, anteiso-C15) + Glycerol  (cytosol)
   Genes: B572_RS16200 or B572_RS05345

24. anteisoheptadecanoyl-cardiolipin synthase, EC 2.7.8.-
   2 Phosphatidylglycerol (14-methyl-hexadecanoyl, anteiso-C17) <=> cardiolipin (14-methyl-hexadecanoyl, anteiso-C17) + Glycerol  (cytosol)
   Genes: B572_RS05345 or B572_RS16200

25. isotetradecanoyl-cardiolipin synthase, EC 2.7.8.-
   2 Phosphatidylglycerol (12-methyltridecanoyl, iso-C14) <=> cardiolipin (12-methyl-tridecanoyl, iso-C14) + Glycerol  (cytosol)
   Genes: B572_RS16200 or B572_RS05345

26. isopentadecanoyl-cardiolipin synthase, EC 2.7.8.-
   2 Phosphatidylglycerol (13-methyltetradecanoyl, iso-C15) <=> cardiolipin (13-methyl-tetradecanoyl, iso-C15) + Glycerol  (cytosol)
   Genes: B572_RS05345 or B572_RS16200

27. isohexadecanoyl-cardiolipin synthase, EC 2.7.8.-
   2 Phosphatidylglycerol (14-methylpentadecanoyl, iso-C16) <=> cardiolipin (14-methyl-pentadecanoyl, iso-C16) + Glycerol  (cytosol)
   Genes: B572_RS16200 or B572_RS05345

28. isoheptadecanoyl-cardiolipin synthase, EC 2.7.8.-
   2 Phosphatidylglycerol (15-methyl-hexadecanoyl, iso-C17) <=> cardiolipin (15-methyl-hexadecanoyl, iso-C17) + Glycerol  (cytosol)
   Genes: B572_RS16200 or B572_RS05345

29. Glycerol dehydrogenase, EC 1.1.1.6
   Glycerol + Nicotinamide adenine dinucleotide => glycerone + proton + Nicotinamide adenine dinucleotide - reduced  (cytosol)
   Genes: (WP_000258838.1 or B572_RS00805 or B572_RS15545 or B572_RS02510 or WP_000374031.1) or (WP_000258838.1 or B572_RS15545 or B572_RS00805 or B572_RS02510 or WP_000374031.1)

30. Glycerol Kinase, EC 2.7.1.30
   ATP + Glycerol => ADP + Glycerol 3-phosphate + proton  (cytosol)
   Genes: WP_000136809.1 or B572_RS15430

31. glycerol-3-phosphate acyltransferase (C12:0), EC 2.3.1.15
   Dodecanoyl-ACP (n-C12:0ACP) + Glycerol 3-phosphate => 1-acyl-sn-glycerol 3-phosphate(2-) + acyl carrier protein  (cytosol)
   Genes: (WP_001272784.1 or B572_RS19645) or (B572_RS08430 and B572_RS19185)

32. 1-tetradecanoyl-sn-glycerol 3-phosphate O-acyltransferase (n-C12:0), EC 2.3.1.51
   1-acyl-sn-glycerol 3-phosphate(2-) + Dodecanoyl-ACP (n-C12:0ACP) => acyl carrier protein + 1,2-didodecanoyl-sn-glycerol 3-phosphate  (cytosol)
   Genes: B572_RS08245 or WP_000965730.1

33. CDP-diacylglycerol synthetase (n-C12:0), EC 2.7.7.41
   CTP + proton + 1,2-didodecanoyl-sn-glycerol 3-phosphate => CDP-1,2-didodecanoylglycerol + Diphosphate  (cytosol)
   Genes: B572_RS13035 or WP_000922422.1

34. CDP-Diacylglycerol pyrophostatase (n-C12:0), EC 3.6.1.26
   CDP-1,2-didodecanoylglycerol + Water => CMP + 2 proton + 1,2-didodecanoyl-sn-glycerol 3-phosphate  (cytosol)
   Genes: WP_000750761.1 or B572_RS15320

35. Phosphatidylglycerol synthase (n-C12:0), EC 2.7.8.5
   CDP-1,2-didodecanoylglycerol + Glycerol 3-phosphate => CMP + proton + Phosphatidylglycerophosphate (didodecanoyl, n-C12:0)  (cytosol)
   Genes: WP_001160192.1 or B572_RS20355

36. phosphatidylglycerol phosphate phosphatase (n-C14:0), EC 3.1.3.27
   Water + Phosphatidylglycerophosphate (didodecanoyl, n-C12:0) => Phosphatidylglycerol (didodecanoyl, n-C12:0) + hydrogenphosphate  (cytosol)
   Genes: (WP_000154063.1 or B572_RS01760) or (B572_RS05180 or WP_000948651.1)

37. Phosphatidylserine syntase (n-C12:0), EC 2.7.8.8
   CDP-1,2-didodecanoylglycerol + L-serine => CMP + proton + phosphatidylserine (didodecanoyl, n-C12:0)  (cytosol)
   Genes: WP_000949286.1 or B572_RS24785

38. Phosphatidylserine decarboxylase (n-C12:0), EC 4.1.1.65
   proton + phosphatidylserine (didodecanoyl, n-C12:0) => Carbon dioxide + phosphatidylethanolamine (didodecanoyl, n-C12:0)  (cytosol)
   Genes: B572_RS17470

39. Lysophospholipase L1 (2-acylglycerophosphotidate, n-C12:0), EC 3.1.1.5
   1-acyl-sn-glycerol 3-phosphate(2-) + Water => laurate + Glycerol 3-phosphate + proton  (cytosol)
   Genes: WP_000487685.1 or B572_RS18665

40. glycerol-3-phosphate acyltransferase (C14:0), EC 2.3.1.15
   Glycerol 3-phosphate + Myristoyl-ACP (n-C14:0ACP) => 1-tetradecanoyl-sn-glycerol 3-phosphate + acyl carrier protein  (cytosol)
   Genes: (B572_RS19645 or WP_001272784.1) or (B572_RS19185 and B572_RS08430)

41. 1-tetradecanoyl-sn-glycerol 3-phosphate O-acyltransferase (n-C14:0), EC 2.3.1.51
   1-tetradecanoyl-sn-glycerol 3-phosphate + Myristoyl-ACP (n-C14:0ACP) => acyl carrier protein + 1,2-ditetradecanoyl-sn-glycerol 3-phosphate  (cytosol)
   Genes: B572_RS08245 or WP_000965730.1

42. Lysophospholipase L1 (2-acylglycerophosphotidate, n-C14:0), EC 3.1.1.5
   1-tetradecanoyl-sn-glycerol 3-phosphate + Water => Glycerol 3-phosphate + proton + tetradecanoate (n-C14:0)  (cytosol)
   Genes: WP_000487685.1 or B572_RS18665

43. glycerol-3-phosphate acyltransferase (C14:1), EC 2.3.1.15
   Glycerol 3-phosphate + cis-tetradec-7-enoyl-[acyl-carrier protein] (n-C14:1) => 1-tetradec-7-enoyl-sn-glycerol 3-phosphate + acyl carrier protein  (cytosol)
   Genes: (B572_RS19645 or WP_001272784.1) or (B572_RS19185 and B572_RS08430)

44. 1-tetradec-7-enoyl-sn-glycerol 3-phosphate O-acyltransferase (n-C14:1), EC 2.3.1.51
   1-tetradec-7-enoyl-sn-glycerol 3-phosphate + cis-tetradec-7-enoyl-[acyl-carrier protein] (n-C14:1) => acyl carrier protein + 1,2-ditetradec-7-enoyl-sn-glycerol 3-phosphate  (cytosol)
   Genes: B572_RS08245 or WP_000965730.1

45. CDP-diacylglycerol synthetase (n-C14:1), EC 2.7.7.41
   CTP + proton + 1,2-ditetradec-7-enoyl-sn-glycerol 3-phosphate => CDP-1,2-ditetradec-7-enoylglycerol + Diphosphate  (cytosol)
   Genes: B572_RS13035 or WP_000922422.1

46. CDP-Diacylglycerol pyrophostatase (n-C14:1), EC 3.6.1.26
   CDP-1,2-ditetradec-7-enoylglycerol + Water => CMP + 2 proton + 1,2-ditetradec-7-enoyl-sn-glycerol 3-phosphate  (cytosol)
   Genes: B572_RS15320 or WP_000750761.1

47. Phosphatidylglycerol synthase (n-C14:1), EC 2.7.8.5
   CDP-1,2-ditetradec-7-enoylglycerol + Glycerol 3-phosphate => CMP + proton + Phosphatidylglycerophosphate (ditetradec-7-enoyl, n-C14:1)  (cytosol)
   Genes: WP_001160192.1 or B572_RS20355

48. phosphatidylglycerol phosphate phosphatase (n-C14:1), EC 3.1.3.27
   Water + Phosphatidylglycerophosphate (ditetradec-7-enoyl, n-C14:1) => Phosphatidylglycerol (ditetradec-7-enoyl, n-C14:1) + hydrogenphosphate  (cytosol)
   Genes: (WP_000154063.1 or B572_RS01760) or (WP_000948651.1 or B572_RS05180)

49. Phosphatidylserine syntase (n-C14:1), EC 2.7.8.8
   CDP-1,2-ditetradec-7-enoylglycerol + L-serine => CMP + proton + phosphatidylserine (ditetradec-7-enoyl, n-C14:1)  (cytosol)
   Genes: WP_000949286.1 or B572_RS24785

50. Phosphatidylserine decarboxylase (n-C14:1), EC 4.1.1.65
   proton + phosphatidylserine (ditetradec-7-enoyl, n-C14:1) => Carbon dioxide + phosphatidylethanolamine (ditetradec-7-enoyl, n-C14:1)  (cytosol)
   Genes: B572_RS17470

51. Lysophospholipase L1 (2-acylglycerophosphotidate, n-C14:1), EC 3.1.1.5
   1-tetradec-7-enoyl-sn-glycerol 3-phosphate + Water => Glycerol 3-phosphate + proton + tetradecenoate (n-C14:1)  (cytosol)
   Genes: WP_000487685.1 or B572_RS18665

52. glycerol-3-phosphate acyltransferase (C16:0), EC 2.3.1.15
   Glycerol 3-phosphate + Palmitoyl-ACP (n-C16:0ACP) => 1-hexadecanoyl-sn-glycerol 3-phosphate + acyl carrier protein  (cytosol)
   Genes: (WP_001272784.1 or B572_RS19645) or (B572_RS19185 and B572_RS08430)

53. palmitoyl-1-acylglycerol-3-phosphate O-acyltransferase, EC 2.3.1.51
   1-hexadecanoyl-sn-glycerol 3-phosphate + Palmitoyl-CoA (n-C16:0CoA) => Coenzyme A + 1,2-dihexadecanoyl-sn-glycerol 3-phosphate  (cytosol)
   Genes: B572_RS08245 or WP_000965730.1

54. CDP-diacylglycerol synthetase (n-C16:0), EC 2.7.7.41
   CTP + proton + 1,2-dihexadecanoyl-sn-glycerol 3-phosphate => CDP-1,2-dihexadecanoylglycerol + Diphosphate  (cytosol)
   Genes: WP_000922422.1 or B572_RS13035

55. CDP-Diacylglycerol pyrophostatase (n-C16:0), EC 3.6.1.26
   CDP-1,2-dihexadecanoylglycerol + Water => CMP + 2 proton + 1,2-dihexadecanoyl-sn-glycerol 3-phosphate  (cytosol)
   Genes: WP_000750761.1 or B572_RS15320

56. Phosphatidylglycerol synthase (n-C16:0), EC 2.7.8.5
   CDP-1,2-dihexadecanoylglycerol + Glycerol 3-phosphate => CMP + proton + Phosphatidylglycerophosphate (dihexadecanoyl, n-C16:0)  (cytosol)
   Genes: B572_RS20355 or WP_001160192.1

57. phosphatidylglycerol phosphate phosphatase (n-C16:0), EC 3.1.3.27
   Water + Phosphatidylglycerophosphate (dihexadecanoyl, n-C16:0) => Phosphatidylglycerol (dihexadecanoyl, n-C16:0) + hydrogenphosphate  (cytosol)
   Genes: (WP_000154063.1 or B572_RS01760) or (B572_RS05180 or WP_000948651.1)

58. Phosphatidylserine syntase (n-C16:0), EC 2.7.8.8
   CDP-1,2-dihexadecanoylglycerol + L-serine => CMP + proton + phosphatidylserine (dihexadecanoyl, n-C16:0)  (cytosol)
   Genes: WP_000949286.1 or B572_RS24785

59. Phosphatidylserine decarboxylase (n-C16:0), EC 4.1.1.65
   proton + phosphatidylserine (dihexadecanoyl, n-C16:0) => Carbon dioxide + phosphatidylethanolamine (dihexadecanoyl, n-C16:0)  (cytosol)
   Genes: B572_RS17470

60. 1-hexadecanoyl-sn-glycerol 3-phosphate O-acyltransferase (n-C16:0), EC 2.3.1.51
   1-hexadecanoyl-sn-glycerol 3-phosphate + Palmitoyl-ACP (n-C16:0ACP) => acyl carrier protein + 1,2-dihexadecanoyl-sn-glycerol 3-phosphate  (cytosol)
   Genes: WP_000965730.1 or B572_RS08245

61. Lysophospholipase L1 (2-acylglycerophosphotidate, n-C16:0), EC 3.1.1.5
   1-hexadecanoyl-sn-glycerol 3-phosphate + Water => Glycerol 3-phosphate + proton + Hexadecanoate (n-C16:0)  (cytosol)
   Genes: WP_000487685.1 or B572_RS18665

62. glycerol-3-phosphate acyltransferase (C16:1), EC 2.3.1.15
   Glycerol 3-phosphate + cis-hexadec-9-enoyl-[acyl-carrier protein] (n-C16:1) => 1-hexadec-9-enoyl-sn-glycerol 3-phosphate + acyl carrier protein  (cytosol)
   Genes: (B572_RS19645 or WP_001272784.1) or (B572_RS19185 and B572_RS08430)

63. 1-hexadec-7-enoyl-sn-glycerol 3-phosphate O-acyltransferase (n-C16:1), EC 2.3.1.51
   1-hexadec-9-enoyl-sn-glycerol 3-phosphate + cis-hexadec-9-enoyl-[acyl-carrier protein] (n-C16:1) => acyl carrier protein + 1,2-dihexadec-9-enoyl-sn-glycerol 3-phosphate  (cytosol)
   Genes: WP_000965730.1 or B572_RS08245

64. CDP-diacylglycerol synthetase (n-C16:1), EC 2.7.7.41
   CTP + proton + 1,2-dihexadec-9-enoyl-sn-glycerol 3-phosphate => CDP-1,2-dihexadec-9-enoylglycerol + Diphosphate  (cytosol)
   Genes: B572_RS13035 or WP_000922422.1

65. CDP-Diacylglycerol pyrophostatase (n-C16:1), EC 3.6.1.26
   CDP-1,2-dihexadec-9-enoylglycerol + Water => CMP + 2 proton + 1,2-dihexadec-9-enoyl-sn-glycerol 3-phosphate  (cytosol)
   Genes: WP_000750761.1 or B572_RS15320

66. Phosphatidylglycerol synthase (n-C16:1), EC 2.7.8.5
   CDP-1,2-dihexadec-9-enoylglycerol + Glycerol 3-phosphate => CMP + proton + Phosphatidylglycerophosphate (dihexadec-9-enoyl, n-C16:1)  (cytosol)
   Genes: B572_RS20355 or WP_001160192.1

67. phosphatidylglycerol phosphate phosphatase (n-C16:1), EC 3.1.3.27
   Water + Phosphatidylglycerophosphate (dihexadec-9-enoyl, n-C16:1) => Phosphatidylglycerol (dihexadec-9-enoyl, n-C16:1) + hydrogenphosphate  (cytosol)
   Genes: (WP_000154063.1 or B572_RS01760) or (B572_RS05180 or WP_000948651.1)

68. Phosphatidylserine syntase (n-C16:1), EC 2.7.8.8
   CDP-1,2-dihexadec-9-enoylglycerol + L-serine => CMP + proton + phosphatidylserine (dihexadec-9-enoyl, n-C16:1)  (cytosol)
   Genes: B572_RS24785 or WP_000949286.1

69. Phosphatidylserine decarboxylase (n-C16:1), EC 4.1.1.65
   proton + phosphatidylserine (dihexadec-9-enoyl, n-C16:1) => Carbon dioxide + phosphatidylethanolamine (dihexadec-9enoyl, n-C16:1)  (cytosol)
   Genes: B572_RS17470

70. Lysophospholipase L1 (2-acylglycerophosphotidate, n-C16:1), EC 3.1.1.5
   1-hexadec-9-enoyl-sn-glycerol 3-phosphate + Water => Glycerol 3-phosphate + proton + Hexadecenoate (n-C16:1)  (cytosol)
   Genes: WP_000487685.1 or B572_RS18665

71. glycerol-3-phosphate acyltransferase (C18:0), EC 2.3.1.15
   Glycerol 3-phosphate + Octadecanoyl-ACP (n-C18:0ACP) => 1-octadecanoyl-sn-glycerol 3-phosphate + acyl carrier protein  (cytosol)
   Genes: (WP_001272784.1 or B572_RS19645) or (B572_RS08430 and B572_RS19185)

72. stearoyl-1-acylglycerol-3-phosphate O-acyltransferase, EC 2.3.1.51
   1-octadecanoyl-sn-glycerol 3-phosphate + Stearoyl-CoA (n-C18:0CoA) => Coenzyme A + 1,2-dioctadecanoyl-sn-glycerol 3-phosphate  (cytosol)
   Genes: B572_RS08245 or WP_000965730.1

73. CDP-diacylglycerol synthetase (n-C18:0), EC 2.7.7.41
   CTP + proton + 1,2-dioctadecanoyl-sn-glycerol 3-phosphate => CDP-1,2-dioctadecanoylglycerol + Diphosphate  (cytosol)
   Genes: B572_RS13035 or WP_000922422.1

74. CDP-Diacylglycerol pyrophostatase (n-C18:0), EC 3.6.1.26
   CDP-1,2-dioctadecanoylglycerol + Water => CMP + 2 proton + 1,2-dioctadecanoyl-sn-glycerol 3-phosphate  (cytosol)
   Genes: B572_RS15320 or WP_000750761.1

75. Phosphatidylglycerol synthase (n-C18:0), EC 2.7.8.5
   CDP-1,2-dioctadecanoylglycerol + Glycerol 3-phosphate => CMP + proton + Phosphatidylglycerophosphate (dioctadecanoyl, n-C18:0)  (cytosol)
   Genes: B572_RS20355 or WP_001160192.1

76. phosphatidylglycerol phosphate phosphatase (n-C18:0), EC 3.1.3.27
   Water + Phosphatidylglycerophosphate (dioctadecanoyl, n-C18:0) => Phosphatidylglycerol (dioctadecanoyl, n-C18:0) + hydrogenphosphate  (cytosol)
   Genes: (B572_RS01760 or WP_000154063.1) or (B572_RS05180 or WP_000948651.1)

77. Phosphatidylserine syntase (n-C18:0), EC 2.7.8.8
   CDP-1,2-dioctadecanoylglycerol + L-serine => CMP + proton + phosphatidylserine (dioctadecanoyl, n-C18:0)  (cytosol)
   Genes: WP_000949286.1 or B572_RS24785

78. Phosphatidylserine decarboxylase (n-C18:0), EC 4.1.1.65
   proton + phosphatidylserine (dioctadecanoyl, n-C18:0) => Carbon dioxide + phosphatidylethanolamine (dioctadecanoyl, n-C18:0)  (cytosol)
   Genes: B572_RS17470

79. 1-octadecanoyl-sn-glycerol 3-phosphate O-acyltransferase (n-C18:0), EC 2.3.1.51
   1-octadecanoyl-sn-glycerol 3-phosphate + Octadecanoyl-ACP (n-C18:0ACP) => acyl carrier protein + 1,2-dioctadecanoyl-sn-glycerol 3-phosphate  (cytosol)
   Genes: B572_RS08245 or WP_000965730.1

80. Lysophospholipase L1 (2-acylglycerophosphotidate, n-C18:0), EC 3.1.1.5
   1-octadecanoyl-sn-glycerol 3-phosphate + Water => Glycerol 3-phosphate + proton + octadecanoate (n-C18:0)  (cytosol)
   Genes: WP_000487685.1 or B572_RS18665

81. glycerol-3-phosphate acyltransferase (C18:1), EC 2.3.1.15
   Glycerol 3-phosphate + cis-octadec-11-enoyl-[acyl-carrier protein] (n-C18:1) => 1-octadec-11-enoyl-sn-glycerol 3-phosphate + acyl carrier protein  (cytosol)
   Genes: (B572_RS19645 or WP_001272784.1) or (B572_RS08430 and B572_RS19185)

82. 1-octadec-7-enoyl-sn-glycerol 3-phosphate O-acyltransferase (n-C18:1), EC 2.3.1.51
   1-octadec-11-enoyl-sn-glycerol 3-phosphate + cis-octadec-11-enoyl-[acyl-carrier protein] (n-C18:1) => acyl carrier protein + 1,2-dioctadec-11-enoyl-sn-glycerol 3-phosphate  (cytosol)
   Genes: B572_RS08245 or WP_000965730.1

83. CDP-diacylglycerol synthetase (n-C18:1), EC 2.7.7.41
   CTP + proton + 1,2-dioctadec-11-enoyl-sn-glycerol 3-phosphate => CDP-1,2-dioctadec-11-enoylglycerol + Diphosphate  (cytosol)
   Genes: WP_000922422.1 or B572_RS13035

84. CDP-Diacylglycerol pyrophostatase (n-C18:1), EC 3.6.1.26
   CDP-1,2-dioctadec-11-enoylglycerol + Water => CMP + 2 proton + 1,2-dioctadec-11-enoyl-sn-glycerol 3-phosphate  (cytosol)
   Genes: WP_000750761.1 or B572_RS15320

85. Phosphatidylglycerol synthase (n-C18:1), EC 2.7.8.5
   CDP-1,2-dioctadec-11-enoylglycerol + Glycerol 3-phosphate => CMP + proton + Phosphatidylglycerophosphate (dioctadec-11-enoyl, n-C18:1)  (cytosol)
   Genes: B572_RS20355 or WP_001160192.1

86. phosphatidylglycerol phosphate phosphatase (n-C18:1), EC 3.1.3.27
   Water + Phosphatidylglycerophosphate (dioctadec-11-enoyl, n-C18:1) => Phosphatidylglycerol (dioctadec-11-enoyl, n-C18:1) + hydrogenphosphate  (cytosol)
   Genes: (WP_000154063.1 or B572_RS01760) or (B572_RS05180 or WP_000948651.1)

87. Phosphatidylserine syntase (n-C18:1), EC 2.7.8.8
   CDP-1,2-dioctadec-11-enoylglycerol + L-serine => CMP + proton + phosphatidylserine (dioctadec-11-enoyl, n-C18:1)  (cytosol)
   Genes: B572_RS24785 or WP_000949286.1

88. Phosphatidylserine decarboxylase (n-C18:1), EC 4.1.1.65
   proton + phosphatidylserine (dioctadec-11-enoyl, n-C18:1) => Carbon dioxide + phosphatidylethanolamine (dioctadec-11-enoyl, n-C18:1)  (cytosol)
   Genes: B572_RS17470

89. Lysophospholipase L1 (2-acylglycerophosphotidate, n-C18:1), EC 3.1.1.5
   1-octadec-11-enoyl-sn-glycerol 3-phosphate + Water => Glycerol 3-phosphate + proton + octadecenoate (n-C18:1)  (cytosol)
   Genes: WP_000487685.1 or B572_RS18665

90. anteisopentadecanoyl-glycerol-3-phosphate O-acyltransferase, EC 2.3.1.15
   fa4coa,Anteiso-C15:0 CoA Anteisopentadecanoyl-CoA + Glycerol 3-phosphate + proton => 1-anteisopentadecanoyl-sn-glycerol 3-phosphate (12-methyl-tetradecanoyl, anteiso-C15) + Coenzyme A  (cytosol)
   Genes: (WP_001272784.1 or B572_RS19645) or (B572_RS08430 and B572_RS19185)

91. anteisopentadecanoyl-1-acylglycerol-3-phosphate O-acyltransferase, EC 2.3.1.51
   1-anteisopentadecanoyl-sn-glycerol 3-phosphate (12-methyl-tetradecanoyl, anteiso-C15) + fa4coa,Anteiso-C15:0 CoA Anteisopentadecanoyl-CoA => Coenzyme A + proton + 1,2-dianteisopentadecanoyl-sn-glycerol 3-phosphate (12-methyl-tetradecanoyl, anteiso-C15)  (cytosol)
   Genes: WP_000965730.1 or B572_RS08245

92. anteisopentadecanoyl-phosphatidate cytidylyltransferase, EC 2.7.7.41
   CTP + proton + 1,2-dianteisopentadecanoyl-sn-glycerol 3-phosphate (12-methyl-tetradecanoyl, anteiso-C15) => CDP-1,2-dianteisopentadecanoylglycerol (12-methyl-tetradecanoyl, anteiso-C15) + Diphosphate  (cytosol)
   Genes: B572_RS13035 or WP_000922422.1

93. anteisopentadecanoyl-CDPdiacylglycerolsn-glycerol-3-phosphate 3-phosphatidyltransferase, EC 2.7.8.5
   CDP-1,2-dianteisopentadecanoylglycerol (12-methyl-tetradecanoyl, anteiso-C15) + Glycerol 3-phosphate => CMP + proton + Phosphatidylglycerophosphate (12-methyl-tetradecanoyl, anteiso-C15)  (cytosol)
   Genes: B572_RS20355 or WP_001160192.1

94. anteisopentadecanoyl-Phosphatidylglycerophosphate phosphohydrolase, EC 3.1.3.27
   Water + Phosphatidylglycerophosphate (12-methyl-tetradecanoyl, anteiso-C15) => Phosphatidylglycerol (12-methyl-tetradecanoyl, anteiso-C15) + hydrogenphosphate  (cytosol)
   Genes: (B572_RS01760 or WP_000154063.1) or (B572_RS05180 or WP_000948651.1)

95. anteisopentadecanoyl-CDPdiacylglycerol-serine O-phosphatidyltransferase, EC 2.7.8.8
   CDP-1,2-dianteisopentadecanoylglycerol (12-methyl-tetradecanoyl, anteiso-C15) + L-serine => CMP + proton + Phosphatidylserine (12-methyl-tetradecanoyl, anteiso-C15)  (cytosol)
   Genes: B572_RS24785 or WP_000949286.1

96. anteisopentadecanoyl-phosphatidylserine decarboxylase, EC 4.1.1.65
   proton + Phosphatidylserine (12-methyl-tetradecanoyl, anteiso-C15) => Carbon dioxide + Phosphatidylethanolamine (12-methyl-tetradecanoyl, anteiso-C15)  (cytosol)
   Genes: B572_RS17470

97. anteisoheptadecanoyl-glycerol-3-phosphate O-acyltransferase, EC 2.3.1.15
   fa12coa,Anteiso-C17:0 CoA Anteisoheptadecanoyl-CoA + Glycerol 3-phosphate => 1-anteisoheptadecanoyl-sn-glycerol 3-phosphate (14-methyl-hexadecanoyl, anteiso-C17) + Coenzyme A  (cytosol)
   Genes: (B572_RS19645 or WP_001272784.1) or (B572_RS19185 and B572_RS08430)

98. anteisoheptadecanoyl-1-acylglycerol-3-phosphate O-acyltransferase, EC 2.3.1.51
   1-anteisoheptadecanoyl-sn-glycerol 3-phosphate (14-methyl-hexadecanoyl, anteiso-C17) + fa12coa,Anteiso-C17:0 CoA Anteisoheptadecanoyl-CoA => Coenzyme A + 1,2-dianteisoheptadecanoyl-sn-glycerol 3-phosphate (14-methyl-hexadecanoyl, anteiso-C17)  (cytosol)
   Genes: B572_RS08245 or WP_000965730.1

99. anteisoheptadecanoyl-phosphatidate cytidylyltransferase, EC 2.7.7.41
   CTP + proton + 1,2-dianteisoheptadecanoyl-sn-glycerol 3-phosphate (14-methyl-hexadecanoyl, anteiso-C17) => CDP-1,2-dianteisoheptadecanoylglycerol (14-methyl-hexadecanoyl, anteiso-C17) + Diphosphate  (cytosol)
   Genes: B572_RS13035 or WP_000922422.1

100. anteisoheptadecanoyl-CDPdiacylglycerolsn-glycerol-3-phosphate 3-phosphatidyltransferase, EC 2.7.8.5
   CDP-1,2-dianteisoheptadecanoylglycerol (14-methyl-hexadecanoyl, anteiso-C17) + Glycerol 3-phosphate => CMP + proton + Phosphatidylglycerophosphate (14-methyl-hexadecanoyl, anteiso-C17)  (cytosol)
   Genes: WP_001160192.1 or B572_RS20355

101. anteisoheptadecanoyl-Phosphatidylglycerophosphate phosphohydrolase, EC 3.1.3.27
   Water + Phosphatidylglycerophosphate (14-methyl-hexadecanoyl, anteiso-C17) => Phosphatidylglycerol (14-methyl-hexadecanoyl, anteiso-C17) + hydrogenphosphate  (cytosol)
   Genes: (B572_RS01760 or WP_000154063.1) or (B572_RS05180 or WP_000948651.1)

102. anteisoheptadecanoyl-CDPdiacylglycerol-serine O-phosphatidyltransferase, EC 2.7.8.8
   CDP-1,2-dianteisoheptadecanoylglycerol (14-methyl-hexadecanoyl, anteiso-C17) + L-serine => CMP + proton + Phosphatidylserine (14-methyl-hexadecanoyl, anteiso-C17)  (cytosol)
   Genes: WP_000949286.1 or B572_RS24785

103. anteisoheptadecanoyl-phosphatidylserine decarboxylase, EC 4.1.1.65
   proton + Phosphatidylserine (14-methyl-hexadecanoyl, anteiso-C17) => Carbon dioxide + Phosphatidylethanolamine (14-methyl-hexadecanoyl, anteiso-C17)  (cytosol)
   Genes: B572_RS17470

104. isotetradecanoyl-glycerol-3-phosphate O-acyltransferase, EC 2.3.1.15
   Glycerol 3-phosphate + proton + fa1coa,Iso-C14:0 CoA Isotetradecanoyl-CoA => 1-isotetradecanoyl-sn-glycerol 3-phosphate (12-methyl-tridecanoyl, iso-C14) + Coenzyme A  (cytosol)
   Genes: (WP_001272784.1 or B572_RS19645) or (B572_RS19185 and B572_RS08430)